One subsystem of filtered-Reactions.tbl (DriesClose/Validation-PaRMMoSaHN), a genome-scale metabolic model of an organism or community that the file does not name: 6 reactions and 3 genes.

1. mannitol:NAD+ 1-oxidoreductase, EC 1.1.1.255
   NAD + D-Mannitol ⇌ H+ + NADH + D-Mannose  (cytosol)
   Genes: EABAIN_09850

2. ATP:D-mannose 6-phosphotransferase, EC 2.7.1.7
   ATP + D-Mannose → H+ + ADP + D-mannose-6-phosphate  (cytosol)
   Genes: EABAIN_11245

3. D-mannose-6-phosphate aldose-ketose-isomerase, EC 5.3.1.8
   D-mannose-6-phosphate ⇌ D-fructose-6-phosphate  (cytosol)
   Genes: EABAIN_04170

4. D-mannose-6-phosphate aldose-ketose-isomerase, EC 5.3.1.8
   D-mannose-6-phosphate ⇌ 6-O-phosphonato-beta-D-fructofuranose  (cytosol)
   Genes: EABAIN_04170

5. mannitol:NAD+ 1-oxidoreductase, EC 1.1.1.255
   NAD + D-Mannitol ⇌ H+ + NADH + ALPHA-D-MANNOSE  (cytosol)
   Genes: EABAIN_09850

6. mannitol:NAD+ 1-oxidoreductase, EC 1.1.1.255
   NAD + D-Mannitol ⇌ H+ + NADH + beta-D-Mannose  (cytosol)
   Genes: EABAIN_09850

Genes: EABAIN_04170, EABAIN_11245, EABAIN_09850

Subsystem: mannitol degradation II